One subsystem of P1_D9 (Mvgnu/glyclact), a genome-scale metabolic model of an organism or community that the file does not name: 14 reactions and 1 gene.
The model file names no subsystems; reactions are grouped by the subsystem or pathway that their identifiers have in BiGG, VMH, KEGG or MetaCyc, so a group may be only a fragment of its pathway.

reaction | equation | compartment | EC | gene rule | PMID
2 Hydroxymuconate semialdehyde | 2-Hydroxymuconate semialdehyde + H2O + Nicotinamide adenine dinucleotide => 2-Hydroxymuconate + 3 H+ + Nicotinamide adenine dinucleotide - reduced | cytosol | 1.2.1.85 | - | -
4 oxalocrotonate tautomerase | 2-Hydroxymuconate <=> 4-oxalocrotonate | cytosol | 5.3.2.6 | CLLMHNFB_04321 | -
4 oxalocrotonate decarboxylase | H+ + 4-oxalocrotonate => CO2 + 2-Oxopent-4-enoate | cytosol | - | - | -
Toluene monooxygenase  pWW0 | H+ + Nicotinamide adenine dinucleotide - reduced + O2 + P-methyltoluene => 4-methylbenzyl alcohol + H2O + Nicotinamide adenine dinucleotide | cytosol | 1.14.13.- | - | -
Benzyl alcohol dehydrogenase | 4-methylbenzyl alcohol + Nicotinamide adenine dinucleotide => P-methylbenzaldehyde + H+ + Nicotinamide adenine dinucleotide - reduced | cytosol | 1.1.1.21, 1.1.1.90 | - | -
Benzaldehyde dehydrogenase | P-methylbenzaldehyde + H2O + Nicotinamide adenine dinucleotide => 2 H+ + Nicotinamide adenine dinucleotide - reduced + P-toluate | cytosol | 1.2.1.28, 1.2.1.3, 1.2.1.7 | - | -
Benzoate 1 2 dioxygenase | H+ + Nicotinamide adenine dinucleotide - reduced + O2 + P-toluate => Cis-1,2-Dihydroxy-4-methylcyclohexa-3,5-diene-1-carboxylate + Nicotinamide adenine dinucleotide | cytosol | 1.14.12.-, 1.14.12.10 | - | -
1 2 dihydrodihydroxybenzoate dehydrogenase | Cis-1,2-Dihydroxy-4-methylcyclohexa-3,5-diene-1-carboxylate + Nicotinamide adenine dinucleotide => 4-Methylcatechol + CO2 + Nicotinamide adenine dinucleotide - reduced | cytosol | 1.3.1.67 | - | -
Catechol 2 3 dioxygenase | 4-Methylcatechol + O2 => H+ + 2-Hydroxy-5-methyl-cis,cis-muconic semialdehyde | cytosol | 1.13.11.2 | - | -
2 Hydroxymuconate semialdehyde | H2O + 2-Hydroxy-5-methyl-cis,cis-muconic semialdehyde + Nicotinamide adenine dinucleotide => 2 H+ + 2-Hydroxy-5-methyl-cis,cis-muconate + Nicotinamide adenine dinucleotide - reduced | cytosol | 1.2.1.32, 1.2.1.85 | - | -
4 oxalocrotonate tautomerase  pXylene | 2-Hydroxy-5-methyl-cis,cis-muconate <=> 2-oxo-5-methyl-cis-muconate | cytosol | 5.3.2.6 | CLLMHNFB_04321 | -
4 oxalocrotonate decarboxylase p xylene | 2-oxo-5-methyl-cis-muconate + H+ => 2-Hydroxy-cis-hex-2,4-dienoate + CO2 | cytosol | 4.1.1.77 | - | -
2 oxopent 4 enoate hydratase p xylene | 2-Hydroxy-cis-hex-2,4-dienoate + H2O => 4-Hydroxy-2-oxohexanoic acid | cytosol | 4.2.1.132, 4.2.1.80 | - | -
4-hydroxy-2-oxopentanoate aldolase(p-xylene) | 4-Hydroxy-2-oxohexanoic acid => Propanal + Pyruvate | cytosol | 4.1.2.n4, 4.1.3.39, 4.1.3.43 | - | -

Subsystem: Aromatic Compounds Degradation, Toluene Pathway